Path2Models BMID000000141478: Glycerophospholipid metabolism
Organism: Acinetobacter baumannii (strain ATCC 17978 / NCDC KC 755)
27 reactions and 34 genes.
The model assigns no subsystems; reactions are grouped by the KEGG pathway of their KEGG reaction, so a group may be only a fragment of its pathway. Arrows are two-way because the pipeline did not curate directions.

reaction | equation | compartment | EC | gene rule | PMID
MNXR58187_i: CDP-diacylglycerol:L-serine 3-phosphatidyltransferase | H(+) + CMP + 3-sn-phosphatidyl-L-serine ⇌ a CDP-diacylglycerol + L-serine | intracellular | 2.7.8.8 | A1S_3017 or MetaCyc_GI0Q_3010_MONOMER | -
MNXR5890_i: CTP:phosphatidate cytidyltransferase | H(+) + diphosphate(3-) + a CDP-diacylglycerol ⇌ H(+) + a 1,2-diacylglycerol-3-phosphate + CTP(3-) | intracellular | 2.7.7.41 | A1S_1972 or MetaCyc_GI0Q_1960_MONOMER | -
MNXR7806_i: acyl-CoA:1-acyl-sn-glycerol-3-phosphate 2-O-acyltransferase | a 1,2-diacylglycerol-3-phosphate + CoA ⇌ 1-acyl-sn-glycerol 3-phosphate + acyl-CoA | intracellular | 2.3.1.51 | A1S_2990 | -
MNXR6027_i: acyl-CoA:sn-glycerol-3-phosphate 1-O-acyltransferase | CoA + 1-acyl-sn-glycerol 3-phosphate ⇌ acyl-CoA + sn-glycerol 3-phosphate(2-) | intracellular | 2.3.1.15 | A1S_3091 or MetaCyc_GI0Q_3084_MONOMER | -
MNXR59313_i: Phosphatidylglycerol cholinephosphohydrolase | H2O + sn-glycerol 3-phosphate(2-) ⇌ H(+) + 1,2-diacyl-sn-glycerol + sn-glycerol 3-phosphate(2-) | intracellular | 3.1.4.3 | A1S_0043 or A1S_2055 | -
MNXR1417_i: ATP:1,2-diacylglycerol 3-phosphotransferase | H(+) + a 1,2-diacylglycerol-3-phosphate + ADP ⇌ ATP + 1,2-diacyl-sn-glycerol | intracellular | 2.7.1.107 | A1S_2663 or MetaCyc_GI0Q_2651_MONOMER | -
MNXR26277_i: Phosphatidylcholine cholinephosphohydrolase | H(+) + choline phosphate + 1,2-diacyl-sn-glycerol ⇌ a 1,2-diacyl-sn-glycero-3-phosphocholine + H2O | intracellular | 3.1.4.3 | A1S_0043 or A1S_2055 or MetaCyc_GI0Q_2043_MONOMER | -
MNXR56256_i: Phosphatidylcholine 1-acylhydrolase | H(+) + 2-acylglycerophosphocholine + fatty acid anion ⇌ H(+) + a 1,2-diacyl-sn-glycero-3-phosphocholine + H2O | intracellular | 3.1.1.32 | A1S_1919 or MetaCyc_GI0Q_1907_MONOMER | -
MNXR59236_i: Phosphatidylcholine 2-acylhydrolase | H(+) + fatty acid anion + 1-acylglycerophosphocholine ⇌ H(+) + a 1,2-diacyl-sn-glycero-3-phosphocholine + H2O | intracellular | 3.1.1.4 | A1S_1919 | -
MNXR25497_i: Phosphatidylcholine phosphatidohydrolase | H(+) + a 1,2-diacylglycerol-3-phosphate + choline ⇌ a 1,2-diacyl-sn-glycero-3-phosphocholine + H2O | intracellular | 3.1.4.4 | MetaCyc_GI0Q_2980_MONOMER | -
MNXR56065_i: Phosphatidylethanolamine ethanolaminephosphohydrolase | H2O + sn-glycero-3-phosphoethanolamine zwitterion ⇌ phosphoethanolamine + 1,2-diacyl-sn-glycerol | intracellular | 3.1.4.3 | A1S_0043 or A1S_2055 | -
MNXR4097_i: 1,2-diacyl-sn-glycerol 3-phosphate phosphohydrolase | 1,2-diacyl-sn-glycerol + phosphate ⇌ a 1,2-diacylglycerol-3-phosphate + H2O | intracellular | 3.1.3.4, 3.1.3.81 | A1S_2663 | -
MNXR61271_i: CTP:1,2-diacyl-sn-glycerol 3-phosphotransferase | H(+) + a 1,2-diacylglycerol-3-phosphate + CDP ⇌ 1,2-diacyl-sn-glycerol + CTP(3-) | intracellular | 2.7.1.174 | A1S_2663 | -
MNXR2803_i: sn-Glycero-3-phosphoethanolamine glycerophosphohydrolase | H2O + sn-glycero-3-phosphoethanolamine zwitterion ⇌ H(+) + ethanolamine + sn-glycerol 3-phosphate(2-) | intracellular | 3.1.4.2, 3.1.4.46 | A1S_2661 or A1S_2879 | -
MNXR1921_i: ethanolamine ammonia-lyase (acetaldehyde-forming) | NH4(+) + acetaldehyde ⇌ ethanolamine | intracellular | 4.3.1.7 | A1S_2104 or A1S_2106 or MetaCyc_GI0Q_2092_MONOMER or MetaCyc_GI0Q_2093_MONOMER or MetaCyc_GI0Q_2094_MONOMER | -
MNXR57369_i: L-1-phosphatidylethanolamine:L-serine phosphatidyltransferase | ethanolamine + 3-sn-phosphatidyl-L-serine ⇌ sn-glycero-3-phosphoethanolamine zwitterion + L-serine | intracellular | 2.7.8.29 | A1S_3378 | -
MNXR56216_i: Phosphatidylethanolamine 2-acylhydrolase | H2O + sn-glycero-3-phosphoethanolamine zwitterion ⇌ H(+) + fatty acid anion + 1-acyl-sn-glycero-3-phosphoethanolamine | intracellular | 3.1.1.4 | A1S_1919 | -
MNXR59587_i: Phosphatidylserine 1-acylhydrolase | H2O + 3-sn-phosphatidyl-L-serine ⇌ 2-acyl-sn-glycero-3-phosphoserine + fatty acid anion | intracellular | 3.1.1.32 | A1S_1919 | -
MNXR56235_i: Phosphatidylethanolamine 1-acylhydrolase | H2O + sn-glycero-3-phosphoethanolamine zwitterion ⇌ H(+) + fatty acid anion + 2-acyl-sn-glycero-3-phosphoethanolamine | intracellular | 3.1.1.32 | A1S_1919 or MetaCyc_GI0Q_1907_MONOMER | -
MNXR56382_i: R02744 | H2O + 2-acylglycerophosphocholine ⇌ H(+) + L-alpha-glycerophosphocholine + fatty acid anion | intracellular | 3.1.1.5 | MetaCyc_GI0Q_2035_MONOMER | -
MNXR2802_i: sn-Glycero-3-phosphocholine glycerophosphohydrolase | H2O + L-alpha-glycerophosphocholine ⇌ H(+) + sn-glycerol 3-phosphate(2-) + choline | intracellular | 3.1.4.2, 3.1.4.46 | A1S_2661 or A1S_2879 | -
MNXR2438_i: sn-Glycerol-3-phosphate:NAD+ 2-oxidoreductase | H(+) + NADH(2-) + glycerone phosphate ⇌ sn-glycerol 3-phosphate(2-) + NAD(+) | intracellular | 1.1.1.261, 1.1.1.8, 1.1.1.94 | A1S_2257 | -
MNXR2439_i: sn-Glycerol-3-phosphate:NADP+ 2-oxidoreductase | H(+) + NADPH + glycerone phosphate ⇌ NADP(+) + sn-glycerol 3-phosphate(2-) | intracellular | 1.1.1.261, 1.1.1.94 | A1S_2257 or MetaCyc_GI0Q_2245_MONOMER | -
MNXR55514_i: sn-Glycerol-3-phosphate:(acceptor) 2-oxidoreductase | H(+) + sn-glycerol 3-phosphate(2-) + FAD ⇌ H(+) + FADH2 + glycerone phosphate | intracellular | 1.1.5.3, 1.1.99.5 | A1S_2669 | -
MNXR56093_i: Phosphatidylglycerophosphate phosphohydrolase | H2O + 3-(3-sn-phosphatidyl)-sn-glycerol 1-phosphate ⇌ sn-glycerol 3-phosphate(2-) + phosphate | intracellular | 3.1.3.27 | A1S_3392 or MetaCyc_GI0Q_483_MONOMER or MetaCyc_GI0Q_2722_MONOMER or MetaCyc_GI0Q_3385_MONOMER | -
MNXR1099_i: CDP-diacylglycerol:sn-glycerol-3-phosphate 3-phosphatidyltransferase | H(+) + CMP + 3-(3-sn-phosphatidyl)-sn-glycerol 1-phosphate ⇌ a CDP-diacylglycerol + sn-glycerol 3-phosphate(2-) | intracellular | 2.7.8.5 | A1S_0312 or MetaCyc_GI0Q_304_MONOMER | -
MNXR56304_i: Phsophatidyl-L-serine carboxy-lyase | H(+) + 3-sn-phosphatidyl-L-serine ⇌ CO(2) + sn-glycero-3-phosphoethanolamine zwitterion | intracellular | 4.1.1.65 | A1S_3378 or MetaCyc_GI0Q_3371_MONOMER | -